KBase model GCF_000008525.1: Inorganic Ion Transport and Metabolism
Organism: Helicobacter pylori 26695
5 reactions and 2 genes.
The model file names no subsystems; reactions are grouped by the subsystem or pathway that their identifiers have in BiGG, VMH, KEGG or MetaCyc, so a group may be only a fragment of its pathway.

1. Cadmium-translocating P-type ATPase, EC 3.6.3.3, 3.6.3.46, 3.A.3.-.-
   H2O [cytosol] + ATP [cytosol] + Cd2+ [cytosol] → ADP [cytosol] + Phosphate [cytosol] + H+ [cytosol] + Cd2+ [extracellular space]
   Genes: HP1503

2. iron (II) transport via ABC system
   H2O [cytosol] + ATP [cytosol] + Fe2+ [extracellular space] → ADP [cytosol] + Phosphate [cytosol] + H+ [cytosol] + Fe2+ [cytosol]
   Genes: HP0687

3. ATP phosphohydrolase (ferric-ion-transporting), EC 3.6.3.30, 7.2.2.e
   H2O [cytosol] + ATP [cytosol] + fe3 [extracellular space] → ADP [cytosol] + Phosphate [cytosol] + H+ [cytosol] + fe3 [cytosol]

4. Mercury (Hg+2) ABC transporter
   H2O [cytosol] + ATP [cytosol] + Hg2+ [cytosol] → ADP [cytosol] + Phosphate [cytosol] + H+ [cytosol] + Hg2+ [extracellular space]
   Genes: HP1503

5. Hydrogen sulfide oxidation
   Sulfate + H+ → 2 O2 + H2S  (cytosol)